Cofactor and Prosthetic Group Biosynthesis in Escherichia coli str. K-12 substr. MG1655 (part 2 of 2)
Subsystem of glcAnaerobicNo3 (SBRG/MetPath), a genome-scale metabolic model of Escherichia coli str. K-12 substr. MG1655. It holds 219 reactions and 179 genes.

- 4 H+ + Uroporphyrinogen III → 4 CO2 + Coproporphyrinogen III in the cytosol. Uroporphyrinogen decarboxylase (uroporphyrinogen III) (EC 4.1.1.37), encoded by hemE [b3997].
- Coproporphyrinogen III + 2 H+ + O2 → 2 CO2 + 2 H2O + Protoporphyrinogen IX in the cytosol. Coproporphyrinogen oxidase (O2 required) (EC 1.3.3.3), encoded by hemF [b2436].
- 1.5 O2 + Protoporphyrinogen IX → 3 H2O + Protoporphyrin in the cytosol. Protoporphyrinogen oxidase (aerobic) (EC 1.3.3.4), encoded by hemG [b3850].
- 3 Fumarate + Protoporphyrinogen IX → Protoporphyrin + 3 Succinate in the cytosol. Protoporphyrinogen oxidase (anaerobic) (EC 1.3.3.4), encoded by hemG [b3850].
- 2 S-Adenosyl-L-methionine + Coproporphyrinogen III → 2 CO2 + 2 5'-Deoxyadenosine + 2 L-Methionine + Protoporphyrinogen IX in the cytosol. Oxygen Independent coproporphyrinogen-III oxidase (EC 1.3.98.3, 1.3.99.22), encoded by hemN [b3867].
- L-Glutamate + 2-Oxo-3-hydroxy-4-phosphobutanoate ⇌ 2-Oxoglutarate + O-Phospho-4-hydroxy-L-threonine in the cytosol. O-Phospho-4-hydroxy-L-threonine:2-oxoglutarate aminotransferase (EC 2.6.1.52), encoded by serC [b0907].
- 2-Oxoglutarate + H+ + Isochorismate → 2-succinyl-5-enolpyruvyl-6-hydroxy-3-cyclohexene-1-carboxylate + CO2 in the cytosol. 2-succinyl-5-enolpyruvyl-6-hydroxy-3-cyclohexene-1-carboxylate synthase (EC 2.2.1.9), encoded by menD [b2264].
- 2-succinyl-5-enolpyruvyl-6-hydroxy-3-cyclohexene-1-carboxylate → 2-Succinyl-6-hydroxy-2,4-cyclohexadiene-1-carboxylate + Pyruvate in the cytosol. 2-succinyl-6-hydroxy-2,4-cyclohexadiene 1-carboxylate synthase (EC 4.2.99.20), encoded by menH [b2263].
- 2-Succinyl-6-hydroxy-2,4-cyclohexadiene-1-carboxylate → H2O + O-Succinylbenzoate in the cytosol. O-succinylbenzoate-CoA synthase (EC 4.2.1.113), encoded by menC [b2261].
- ATP + CoA + O-Succinylbenzoate → AMP + Diphosphate + O-Succinylbenzoyl-CoA in the cytosol. O-succinylbenzoate-CoA ligase (EC 6.2.1.26), encoded by menE [b2260].
- H+ + O-Succinylbenzoyl-CoA → 1,4-dihydroxy-2-napthoyl-CoA + H2O in the cytosol. 1,4-dihydroxy-2-napthoyl-CoA synthase, encoded by menB [b2262].
- 1,4-dihydroxy-2-napthoyl-CoA + H2O → CoA + 1,4-Dihydroxy-2-naphthoate + H+ in the cytosol. 1,4-dihydroxy-2-napthoyl-CoA thioesterase, encoded by ybgC [b0736].
- H2O + O-Phospho-4-hydroxy-L-threonine → 4-Hydroxy-L-threonine + Phosphate in the cytosol. 4-Hydroxy-L-threonine synthase (EC 4.2.3, 4.2.3.1), encoded by thrC [b0004].
- 5-amino-1-(5-phospho-D-ribosyl)imidazole + H2O + NAD+ → 4-Amino-2-methyl-5-phosphomethylpyrimidine + 2 Formate + 3 H+ + NADH in the cytosol. 4-amino-2-methyl-5-phosphomethylpyrimidine synthetase, encoded by thiC [b3994].
- 4-Amino-2-methyl-5-phosphomethylpyrimidine + ATP → 2-Methyl-4-amino-5-hydroxymethylpyrimidine diphosphate + ADP in the cytosol. Phosphomethylpyrimidine kinase (EC 2.7.4.7), encoded by thiD [b2103].
- 2-Methyl-4-amino-5-hydroxymethylpyrimidine diphosphate + H2O → 4-Amino-2-methyl-5-phosphomethylpyrimidine + H+ + Phosphate in the cytosol. 2-Methyl-4-amino-5-hydroxymethylpyrimidine diphosphatase, encoded by cof [b0446] or nudJ [b1134].
- L-Aspartate + H+ → Beta-Alanine + CO2 in the cytosol. Aspartate 1-decarboxylase (EC 4.1.1.11, 4.1.1.15), encoded by panD [b0131].
- Beta-Alanine + ATP + (R)-Pantoate → AMP + H+ + (R)-Pantothenate + Diphosphate in the cytosol. Pantothenate synthase (EC 6.3.2.1), encoded by panC [b0133].
- ATP + (R)-Pantothenate → D-4'-Phosphopantothenate + ADP + H+ in the cytosol. Pantothenate kinase (EC 2.7.1.33), encoded by coaA [b3974].
- D-4'-Phosphopantothenate + CTP + L-Cysteine → N-((R)-4-Phosphopantothenoyl)-L-cysteine + CMP + H+ + Diphosphate in the cytosol. Phosphopantothenate-cysteine ligase (EC 6.3.2.5), encoded by dfp [b3639].
- N-((R)-4-Phosphopantothenoyl)-L-cysteine + H+ → CO2 + Pantetheine 4'-phosphate in the cytosol. Phosphopantothenoylcysteine decarboxylase (EC 4.1.1.36), encoded by dfp [b3639].
- ATP + H+ + Pantetheine 4'-phosphate → Dephospho-CoA + Diphosphate in the cytosol. Pantetheine-phosphate adenylyltransferase (EC 2.7.7.3), encoded by coaD [b3634].
- ATP + Dephospho-CoA → ADP + CoA + H+ in the cytosol. Dephospho-CoA kinase (EC 2.7.1.24), encoded by coaE [b0103].
- ATP + Dephospho-CoA → 2'-(5''-triphosphoribosyl)-3'-dephospho-CoA + Adenine in the cytosol. Triphosphoribosyl-dephospho-CoA synthase (EC 2.4.2.52), encoded by citG [b0613].
- L-Aspartate + Ubiquinone-8 → H+ + Iminoaspartate + Ubiquinol-8 in the cytosol. L-aspartate oxidase, encoded by nadB [b2574].
- Dihydroxyacetone phosphate + Iminoaspartate → 2 H2O + Phosphate + Quinolinate in the cytosol. Quinolinate synthase (EC 2.5.1.72), encoded by nadA [b0750].
- 2 H+ + 5-Phospho-alpha-D-ribose 1-diphosphate + Quinolinate → CO2 + Nicotinate D-ribonucleotide + Diphosphate in the cytosol. Nicotinate-nucleotide diphosphorylase (carboxylating) (EC 2.4.2.19), encoded by nadC [b0109].
- 5,6-Dimethylbenzimidazole + Nicotinate D-ribonucleotide → N1-(5-Phospho-alpha-D-ribosyl)-5,6-dimethylbenzimidazole + H+ + Nicotinate in the cytosol. Nicotinate-nucleotide dimethylbenzimidazole phosphoribosyltransferase (EC 2.4.2.21), encoded by cobT [b1991].
- N1-(5-Phospho-alpha-D-ribosyl)-5,6-dimethylbenzimidazole + H2O → Phosphate + N1-(alpha-D-ribosyl)-5,6-dimethylbenzimidazole in the cytosol. Alpha-ribazole 5-phosphate phosphatase (EC 3.1.3.73), encoded by cobC [b0638].
- Adenosine-GDP-cobinamide + N1-(alpha-D-ribosyl)-5,6-dimethylbenzimidazole → Adenosylcobalamin + GMP + H+ in the cytosol. Adenosylcobalamin 5'-phosphate synthase (EC 2.7.8.26), encoded by cobS [b1992].
- ATP + Cob(I)alamin + H+ ⇌ Adenosylcobalamin + Inorganic triphosphate in the cytosol. Cob(I)alamin adenosyltransferase (EC 2.5.1.17), encoded by btuR [b1270].
- ATP + Cobinamide + H+ ⇌ Adenosyl cobinamide + Inorganic triphosphate in the cytosol. Cobinamide adenyltransferase (EC 2.5.1.17), encoded by btuR [b1270].
- Adenosyl cobinamide + ATP → Adenosyl cobinamide phosphate + ADP + H+ in the cytosol. Adenosyl cobinamide kinase (EC 2.7.1.156), encoded by cobU [b1993].
- Adenosyl cobinamide phosphate + GTP + H+ → Adenosine-GDP-cobinamide + Diphosphate in the cytosol. Adenosyl cobinamide phosphate guanyltransferase (EC 2.7.7.62), encoded by cobU [b1993].
- ATP + H2O + Nicotinate + 5-Phospho-alpha-D-ribose 1-diphosphate → ADP + Nicotinate D-ribonucleotide + Phosphate + Diphosphate in the cytosol. Nicotinic acid mononucleotide pyrophosphorylase (EC 6.3.4.21), encoded by pncB [b0931].
- L-Aspartate + Menaquinone 8 → H+ + Iminoaspartate + Menaquinol 8 in the cytosol. L-aspartate oxidase, encoded by nadB [b2574].
- L-Aspartate + Fumarate → H+ + Iminoaspartate + Succinate in the cytosol. L-aspartate oxidase (EC 1.5.99), encoded by nadB [b2574].
- L-Aspartate + O2 → H+ + Hydrogen peroxide + Iminoaspartate in the cytosol. L-aspartate oxidase (EC 1.4.3.16), encoded by nadB [b2574].
- D-biotin d-sulfoxide + H+ + NADH → Biotin + H2O + NAD+ in the cytosol. Biotin sulfoxide reductase, encoded by bisC [b3551].
- D-biotin d-sulfoxide + H+ + NADPH → Biotin + H2O + NADP+ in the cytosol. Biotin sulfoxide reductase (EC 1.-.-.-), encoded by bisC [b3551].
- Chorismate → 4-Hydroxybenzoate + Pyruvate in the cytosol. Chorismate pyruvate lyase (EC 4.1.3.40), encoded by ubiC [b4039].
- GTP + H2O → Cyclic pyranopterin monophosphate + Diphosphate in the cytosol. Cyclic pyranopterin monophosphate synthase (EC 4.1.99.18), encoded by moaA [b0781] and moaC [b0783].
- D-Ribulose 5-phosphate → 3,4-dihydroxy-2-butanone 4-phosphate + Formate + H+ in the cytosol. 3,4-Dihydroxy-2-butanone-4-phosphate synthase (EC 4.1.99.12), encoded by ribB [b3041].
- 4-(1-D-Ribitylamino)-5-aminouracil + 3,4-dihydroxy-2-butanone 4-phosphate → 6,7-Dimethyl-8-(1-D-ribityl)lumazine + 2 H2O + Phosphate in the cytosol. Riboflavin synthase (EC 2.5.1.78, 2.5.1.9), encoded by ribC [b1662].
- 2 6,7-Dimethyl-8-(1-D-ribityl)lumazine → 4-(1-D-Ribitylamino)-5-aminouracil + Riboflavin in the cytosol. Riboflavin synthase (EC 2.5.1.9), encoded by ribE [b0415].
- H+ + NADPH + Riboflavin → NADP+ + Reduced riboflavin in the cytosol. Flavin reductase (EC 1.5.1.30, 1.5.1.41), encoded by fre [b3844] or (cysI [b2763] and cysJ [b2764]).
- H+ + NADH + Riboflavin → NAD+ + Reduced riboflavin in the cytosol. Flavin reductase (NAD) (EC 1.5.1.36, 1.5.1.41), encoded by fre [b3844].
- ATP + Riboflavin → ADP + FMN + H+ in the cytosol. Riboflavin kinase (EC 2.7.1.26), encoded by ribF [b0025].
- ATP + FMN + H+ → FAD + Diphosphate in the cytosol. FMN adenylyltransferase (EC 2.7.7.2), encoded by ribF [b0025].
- FMN + H+ + NADH → Reduced FMN + NAD+ in the cytosol. FMN reductase (EC 1.5.1.-, 1.5.1.36, 1.5.1.39), encoded by ssuE [b0937] or fre [b3844].
- FMN + H+ + NADPH → Reduced FMN + NADP+ in the cytosol. FMN reductase (EC 1.5.1.-, 1.5.1.38, 1.5.1.39), encoded by fre [b3844] or ssuE [b0937] or (cysI [b2763] and cysJ [b2764]).
- 2,3-dihydroxybenzoylserine + H2O → 2,3-Dihydroxybenzoate + L-Serine in the cytosol. 2,3-dihydroxybenzoylserine hydrolase, no gene assigned.
- 2,3-Dihydro-2,3-dihydroxybenzoate + NAD+ ⇌ 2,3-Dihydroxybenzoate + H+ + NADH in the cytosol. 2,3-dihydro-2,3-dihydroxybenzoate dehydrogenase (EC 1.3.1.28), encoded by entA [b0596].
- 2,3-Dihydroxybenzoate + ATP + H+ → (2,3-Dihydroxybenzoyl)adenylate + Diphosphate in the cytosol. 2,3-dihydroxybenzoate adenylate synthase (EC 2.7.7.58), encoded by entE [b0594].
- 3 (2,3-Dihydroxybenzoyl)adenylate + 3 L-seryl-AMP → 6 AMP + Enterochelin + 9 H+ in the cytosol. Enterochelin synthase, encoded by entD [b0583].
- ATP + H+ + L-Serine ⇌ Diphosphate + L-seryl-AMP in the cytosol. (L-seryl)adenylate synthase, encoded by entF [b0586].
- ATP + 1-deoxy-D-xylulose → ADP + 1-deoxy-D-xylulose 5-phosphate + H+ in the cytosol. 1-Deoxy-D-xylulose kinase (EC 2.7.1), encoded by xylB [b3564].
- D-Erythrose 4-phosphate + H2O + NAD+ ⇌ 4-Phospho-D-erythronate + 2 H+ + NADH in the cytosol. Erythrose 4-phosphate dehydrogenase (EC 1.2.1.72), encoded by epd [b2927] or gapA [b1779].
- 4-Phospho-D-erythronate + NAD+ ⇌ H+ + NADH + 2-Oxo-3-hydroxy-4-phosphobutanoate in the cytosol. Erythronate 4-phosphate (4per) dehydrogenase (EC 1.1.1.290), encoded by pdxB [b2320].
- FAD + H+ + NADH → FADH2 + NAD+ in the cytosol. FAD reductase (EC 1.5.1.36, 1.5.1.37, 1.5.1.45), encoded by fre [b3844].
- FAD + H+ + NADPH → FADH2 + NADP+ in the cytosol. FAD reductase (EC 1.5.1.30, 1.5.1.45), encoded by cysI [b2763] and cysJ [b2764].
- ATP + GDP → AMP + H+ + Guanosine 3',5'-bis(diphosphate) in the cytosol. GDP diphosphokinase (EC 2.7.6.5), encoded by relA [b2784] or spoT [b3650].
- H2O + Guanosine 3',5'-bis(diphosphate) → GDP + Diphosphate in the cytosol. Guanosine-3',5'-bis(diphosphate) 3'-diphosphatase (EC 3.1.7.2), encoded by spoT [b3650].
- Reduced glutathione + H2O → Cys-Gly + L-Glutamate in the periplasm. Glutathione hydralase (periplasmic) (EC 3.4.19, 3.4.19.13), encoded by ggt [b3447].
- GTP + H2O → 2-Amino-4-hydroxy-6-(erythro-1,2,3-trihydroxypropyl)dihydropteridine triphosphate + Formate + H+ in the cytosol. GTP cyclohydrolase I (EC 3.5.4.16), encoded by folE [b2153].
- 2-Amino-4-hydroxy-6-(erythro-1,2,3-trihydroxypropyl)dihydropteridine triphosphate + H2O → Acetaldehyde + 6-carboxy-5,6,7,8-tetrahydropterin + H+ + Inorganic triphosphate in the cytosol. 6-carboxy-5,6,7,8-tetrahydropterin synthase (EC 4.1.2.50), encoded by queD [b2765].
- 6-carboxy-5,6,7,8-tetrahydropterin + H+ → 7-deaza-7-carboxyguanine + Ammonium in the cytosol. 7-deaza-7-carboxyguanine synthase (EC 4.3.99.3), no gene assigned.
- ATP + 7-deaza-7-carboxyguanine + Ammonium → ADP + H+ + H2O + Phosphate + 7-cyano-7-carbaguanine in the cytosol. 7-cyano-7-carbaguanine synthase (EC 6.3.4.20), encoded by queC [b0444].
- 3 H+ + 2 NADPH + 7-cyano-7-carbaguanine → 2 NADP+ + 7-aminomethyl-7-deazaguanine in the cytosol. 7-cyano-7-deazaguanine reductase (EC 1.7.1.13), encoded by queF [b2794].
- 2-Amino-4-hydroxy-6-(erythro-1,2,3-trihydroxypropyl)dihydropteridine triphosphate ⇌ Dihydromonapterin-triphosphate in the cytosol. Dihydroneopterin triphosphate 2'-epimerase (EC 5.1.99.), encoded by folX [b2303].
- 2-Amino-4-hydroxy-6-(erythro-1,2,3-trihydroxypropyl)dihydropteridine triphosphate + H2O → Dihydroneopterin monophosphate + H+ + Diphosphate in the cytosol. Dihydroneopterin triphosphate pyrophosphatase (EC 3.6.1.67), encoded by mutT [b0099] or nudB [b1865].
- Dihydroneopterin monophosphate + H2O → Dihydroneopterin + Phosphate in the cytosol. Dihydroneopterin monophosphate dephosphorylase (EC 3.6.1, 3.6.1.-), no gene assigned.
- Dihydroneopterin ⇌ 6-hydroxymethyl dihydropterin + Glycolaldehyde in the cytosol. Dihydroneopterin aldolase reversible (EC 4.1.2.25), encoded by folB [b3058].
- 6-hydroxymethyl dihydropterin + ATP → 6-hydroxymethyl-dihydropterin pyrophosphate + AMP + H+ in the cytosol. 6-hydroxymethyl-dihydropterin pyrophosphokinase (EC 2.7.6.3), encoded by folK [b0142].
- Dihydroneopterin ⇌ Dihydromonapterin in the cytosol. Dihydroneopterin epimerase, encoded by folB [b3058].
- Dihydromonapterin + H+ + NADPH → NADP+ + Tetrahydromonapterin in the cytosol. Dihydromonapterin reductase, encoded by folM [b1606].
- GTP + 3 H2O → 2,5-Diamino-6-(ribosylamino)-4-(3H)-pyrimidinone 5'-phosphate + Formate + 2 H+ + Diphosphate in the cytosol. GTP cyclohydrolase II (25drapp) (EC 3.5.4.25), encoded by ribA [b1277].
- 2,5-Diamino-6-(ribosylamino)-4-(3H)-pyrimidinone 5'-phosphate + H+ + H2O → 5-Amino-6-(5'-phosphoribosylamino)uracil + Ammonium in the cytosol. Diaminohydroxyphosphoribosylaminopryrimidine deaminase (25drapp) (EC 3.5.4.26), encoded by ribD [b0414].
- 5-Amino-6-(5'-phosphoribosylamino)uracil + H+ + NADPH → 5-Amino-6-(5'-phosphoribitylamino)uracil + NADP+ in the cytosol. 5-amino-6-(5-phosphoribosylamino)uracil reductase (EC 1.1.1.193), encoded by ribD [b0414].
- 5-Amino-6-(5'-phosphoribitylamino)uracil + H2O → 4-(1-D-Ribitylamino)-5-aminouracil + Phosphate in the cytosol. Pyrimidine phosphatase (EC 3.1.3.-, 3.1.3.104), no gene assigned.
- ATP + GTP → AMP + Guanosine 3'-diphosphate 5'-triphosphate + H+ in the cytosol. GTP diphosphokinase (EC 2.7.6.5), encoded by relA [b2784].
- Guanosine 3'-diphosphate 5'-triphosphate + H2O → GTP + Diphosphate in the cytosol. Guanosine 3'-diphosphate 5'-triphosphate 3'-diphosphatase (EC 3.1.7.2), encoded by spoT [b3650].
- Guanosine 3'-diphosphate 5'-triphosphate + H2O → H+ + Phosphate + Guanosine 3',5'-bis(diphosphate) in the cytosol. Guanosine-5'-triphosphate,3'-diphosphate diphosphatase (EC 3.6.1.11, 3.6.1.40), encoded by gpp [b3779].
- 4-Methyl-5-(2-hydroxyethyl)-thiazole + ATP → 4-Methyl-5-(2-phosphoethyl)-thiazole + ADP + H+ in the cytosol. Hydroxyethylthiazole kinase (EC 2.7.1.50), encoded by thiM [b2104].
- 4-Amino-5-hydroxymethyl-2-methylpyrimidine + ATP → 4-Amino-2-methyl-5-phosphomethylpyrimidine + ADP + H+ in the cytosol. Hydroxymethylpyrimidine kinase (ATP) (EC 2.7.1.49), encoded by thiD [b2103] or pdxK [b2418].
- Chorismate ⇌ Isochorismate in the cytosol. Isochorismate synthase (EC 5.4.4.2), encoded by menF [b2265].
- H2O + Isochorismate → 2,3-Dihydro-2,3-dihydroxybenzoate + Pyruvate in the cytosol. Isochorismatase (EC 3.3.2.1), encoded by entB [b0595].
- Chorismate → Isochorismate in the cytosol. Isochorismate synthase (EC 5.4.4.2), encoded by entC [b0593].
- ATP + Lipoate → Lipoyl-AMP + Diphosphate in the cytosol. Lipoate-ATP adenylate transferase (EC 2.7.7.63, 6.3.1.20), encoded by lplA [b4386].
- Lipoyl-AMP → AMP + Lipoate (protein bound) in the cytosol. Lipoyl-adenylate protein ligase, encoded by lplA [b4386].
- H+ + Octanoyl-ACP (n-C8:0ACP) → Acyl carrier protein + Octanoate (protein bound) in the cytosol. Lipoyl(octanoyl) transferase, encoded by lipB [b0630].
- S-Adenosyl-L-methionine + Malonyl-CoA → S-Adenosyl-L-homocysteine + Malonyl-CoA methyl ester in the cytosol. Malonyl-CoA methyltransferase, encoded by bioC [b0777].
- H+ + Malonyl-[acyl-carrier protein] + Malonyl-CoA methyl ester → CO2 + CoA + 3-Oxo-glutaryl-[acyl-carrier protein] methyl ester in the cytosol. 3-Oxo-glutaryl-[ACP] methyl ester synthase, encoded by fabH [b1091].
- H+ + NADPH + 3-Oxo-glutaryl-[acyl-carrier protein] methyl ester → 3-Hydroxyglutaryl-[acyl-carrier protein] methyl ester + NADP+ in the cytosol. 3-Oxo-glutaryl-[ACP] methyl ester reductase, encoded by fabG [b1093].
- 3-Hydroxyglutaryl-[acyl-carrier protein] methyl ester → Enoylglutaryl-[acyl-carrier protein] methyl ester + H2O in the cytosol. 3-Oxo-glutaryl-[ACP] methyl ester dehydratase (EC 4.2.1.59), encoded by fabZ [b0180].
- Enoylglutaryl-[acyl-carrier protein] methyl ester + H+ + NADPH → Glutaryl-[acyl-carrier protein] methyl ester + NADP+ in the cytosol. Enoylglutaryl-[ACP] methyl ester reductase (EC 1.3.1.10), encoded by fabI [b1288].
- Glutaryl-[acyl-carrier protein] methyl ester + H+ + Malonyl-[acyl-carrier protein] → Acyl carrier protein + CO2 + 3-Oxo-pimeloyl-[acyl-carrier protein] methyl ester in the cytosol. 3-Oxo-pimeloyl-[ACP] methyl ester synthase, encoded by fabB [b2323].
- H+ + NADPH + 3-Oxo-pimeloyl-[acyl-carrier protein] methyl ester → 3-Hydroxypimeloyl-[acyl-carrier protein] methyl ester + NADP+ in the cytosol. 3-Oxo-pimeloyl-[ACP] methyl ester reductase, encoded by fabG [b1093].
- 3-Hydroxypimeloyl-[acyl-carrier protein] methyl ester → Enoylpimeloyl-[acyl-carrier protein] methyl ester + H2O in the cytosol. 3-Oxo-pimeloyl-[ACP] methyl ester dehydratase (EC 4.2.1.59), encoded by fabZ [b0180].
- Enoylpimeloyl-[acyl-carrier protein] methyl ester + H+ + NADPH → NADP+ + Pimeloyl-[acyl-carrier protein] methyl ester in the cytosol. Enoylpimeloyl-[ACP] methyl ester reductase (EC 1.3.1.10), encoded by fabI [b1288].
- H2O + Pimeloyl-[acyl-carrier protein] methyl ester → Methanol + Pimeloyl-[acyl-carrier protein] in the cytosol. Pimeloyl-[ACP] methyl ester esterase (EC 3.1.1.85), encoded by bioH [b3412].
- 3-Methyl-2-oxobutanoate + H2O + 5,10-Methylenetetrahydrofolate → 2-Dehydropantoate + 5,6,7,8-Tetrahydrofolate in the cytosol. 3-methyl-2-oxobutanoate hydroxymethyltransferase (EC 2.1.2.11), encoded by panB [b0134].
- 2-Dehydropantoate + H+ + NADPH → NADP+ + (R)-Pantoate in the cytosol. 2-dehydropantoate 2-reductase (EC 1.1.1.169), encoded by panE [b0425] or ilvC [b3774].
- H2O + NAD+ → AMP + 2 H+ + NMN in the cytosol. NAD diphosphatase (EC 3.6.1.22, 3.6.1.9), encoded by nudC [b3996] or ligA [b2411].
- ATP + H+ + NMN → NAD+ + Diphosphate in the cytosol. Nicotinamide-nucleotide adenylyltransferase (EC 2.7.7.1, 2.7.7.18), encoded by nadR [b4390] or nadD [b0639].
- H2O + NMN → Ammonium + Nicotinate D-ribonucleotide in the cytosol. Nicotinamide-nucleotide amidase (EC 3.5.1.42), no gene assigned.
- H2O + NMN → H+ + Nicotinamide + Alpha-D-Ribose 5-phosphate in the cytosol. NMN nucleosidase (EC 3.2.2.14), no gene assigned.
- H2O + Nicotinamide → Nicotinate + Ammonium in the cytosol. Nicotinamidase (EC 3.5.1.19), encoded by pncA [b1768].
- ATP + NAD+ → ADP + H+ + NADP+ in the cytosol. NAD kinase (EC 2.7.1.23), encoded by nadK [b2615].
- H2O + NAD+ → ADPribose + H+ + Nicotinamide in the cytosol. NAD nucleosidase (EC 3.2.2.5, 3.2.2.6, 3.5.1.-), no gene assigned.
- H2O + NADP+ → NAD+ + Phosphate in the cytosol. NADP phosphatase (EC 3.1.3.-, 3.1.3.1, 3.1.3.2), no gene assigned.
- ATP + Deamino-NAD+ + Ammonium → AMP + H+ + NAD+ + Diphosphate in the cytosol. NAD synthase (nh3) (EC 6.3.1.5, 6.3.5.1), encoded by nadE [b1740].
- ATP + H+ + Octanoate (n-C8:0) → AMP + Octanoate (protein bound) + Diphosphate in the cytosol. Octanoate non-lipoylated apo domain ligase, encoded by lplA [b4386].
- ATP + Thiamin → ADP + H+ + Thiamin monophosphate in the cytosol. Thiamine kinase (EC 2.7.1.89), encoded by thiK [b1106].
- S-Adenosyl-L-methionine + NADPH + L-Tyrosine → P-Cresol + 5'-Deoxyadenosine + Dehydroglycine + H+ + L-Methionine + NADP+ in the cytosol. Tyrosine lyase (EC 4.1.99.19), encoded by thiG [b3991].